A KEGG organism pathway
Organism: Acetobacter pasteurianus IFO 3283-12 (Prokaryotes > Bacteria > Alphaproteobacteria > Acetobacter)
The steps and any description are KEGG's general ones. This genome's genes are matched to them by orthology.
Only part of this genome's gene assignments is listed here.

## Reactions
- epsilon-Caprolactone => 6-Hydroxyhexanoic acid. epsilon-Caprolactone + H2O <=> 6-Hydroxyhexanoic acid (R03751, EC 3.1.1.17). Catalysed by gluconolactonase: APA12_06170.
- 1-Hydroxymethylnaphthalene => 1-Naphthaldehyde. 1-Hydroxymethylnaphthalene + NAD+ <=> 1-Naphthaldehyde + NADH + H+ (R06917, EC 1.1.1.1). Catalysed by S-(hydroxymethyl)glutathione dehydrogenase / alcohol dehydrogenase: APA12_12700; alcohol dehydrogenase, propanol-preferring: APA12_00250, APA12_08590.
- (2-Naphthyl)methanol => 2-Naphthaldehyde. (2-Naphthyl)methanol + NAD+ <=> 2-Naphthaldehyde + NADH + H+ (R06927, EC 1.1.1.1). Catalysed by S-(hydroxymethyl)glutathione dehydrogenase / alcohol dehydrogenase: APA12_12700; alcohol dehydrogenase, propanol-preferring: APA12_00250, APA12_08590.

The pathway described above: Degradation of aromatic compounds - Acetobacter pasteurianus IFO 3283-12
KEGG pathway apg01220
Class: Pathway map
